One subsystem of EMBL GEMs Coprobacter fastidiosus NSB1, a genome-scale metabolic model of Coprobacter fastidiosus NSB1: 3 reactions and 1 gene.
The model file names no subsystems; reactions are grouped by the subsystem or pathway that their identifiers have in BiGG, VMH, KEGG or MetaCyc, so a group may be only a fragment of its pathway.

reaction | equation | compartment | EC | gene rule | PMID
Mannase | H2O + Mannotetraose -> D-Mannose + Mannotriose (beta-1,4) | cytosol | - | WP_031258965.1 | -
Mannase | H2O + Mannotriose (beta-1,4) -> D-Mannose + Mannobiose (beta-1,4) | cytosol | - | WP_031258965.1 | -
Mannase | H2O + Mannobiose (beta-1,4) -> 2 D-Mannose | cytosol | - | WP_031258965.1 | -

Subsystem: Mannan Metabolism